Model Exported from COBRA Toolbox (hongzhonglu/yeast_GEM_multi_omics_analysis): Dipeptidases
Organism: Saccharomyces cerevisiae S288C
11 reactions and 1 gene.

- H2O + Ala-Gly <=> L-alanine + L-glycine in the cytoplasm. Vacuolar aminopeptidase 1 (EC 3.4.11.22) (Aminopeptidase yscI) (Leucine aminopeptidase IV) (LAPIV) (Lysosomal aminopeptidase III) (Polypeptidase) (Vacuolar aminopeptidase I), encoded by APE1. added after new annotation (PR #142)
- H2O + Ala-Leu <=> L-leucine + L-alanine in the cytoplasm. Vacuolar aminopeptidase 1 (EC 3.4.11.22) (Aminopeptidase yscI) (Leucine aminopeptidase IV) (LAPIV) (Lysosomal aminopeptidase III) (Polypeptidase) (Vacuolar aminopeptidase I), encoded by APE1. added after new annotation (PR #142)
- H2O + Gly-Met => L-methionine + L-glycine in the cytoplasm. dipeptidase, no gene assigned.
- H2O + Ala-Asp => L-aspartate + L-alanine in the cytoplasm. dipeptidase, no gene assigned.
- H2O + Ala-Glu => L-glutamate + L-alanine in the cytoplasm. L-alanyl-gamma-L-glutamate peptidase, no gene assigned.
- H2O + Ala-Gln => L-glutamine + L-alanine in the cytoplasm. cytosol nonspecific dipeptidase, no gene assigned.
- H2O + Ala-His => L-histidine + L-alanine in the cytoplasm. Cytosol non-specific dipeptidase, no gene assigned.
- H2O + Ala-Thr => L-alanine + L-threonine in the cytoplasm. Cytosol non-specific dipeptidase, no gene assigned.
- H2O + Gly-Asn => L-asparagine + L-glycine in the cytoplasm. Cytosol non-specific dipeptidase, no gene assigned.
- H2O + Gly-Gln => L-glutamine + L-glycine in the cytoplasm. Cytosol non-specific dipeptidase, no gene assigned.
- H2O + Gly-Glu => L-glutamate + L-glycine in the cytoplasm. cytosol nonspecific dipeptidase, no gene assigned.